Pentose phosphate pathway - Brucella suis bv. 3
KEGG pathway bsz00030
Organism: Brucella suis bv. 3 (Prokaryotes > Bacteria > Alphaproteobacteria > Brucella)
Derived from the reference map by orthology, which does not show that the pathway is active here.
Class: Metabolism > Carbohydrate metabolism

Pentose phosphate pathway (Pentose phosphate cycle) (module M00004, complete in this genome):
Step 1: beta-D-Glucose 6-phosphate => D-Glucono-1,5-lactone 6-phosphate. beta-D-Glucose 6-phosphate + NADP+ <=> D-Glucono-1,5-lactone 6-phosphate + NADPH + H+ (R02736, EC 1.1.1.363, 1.1.1.49). Catalysed by glucose-6-phosphate 1-dehydrogenase: zwf (DK67_2736). Alternatively: beta-D-Glucose 6-phosphate + NAD+ <=> D-Glucono-1,5-lactone 6-phosphate + NADH + H+ (R10907, EC 1.1.1.363). Catalysed by glucose-6-phosphate 1-dehydrogenase: zwf.
Step 2: D-Glucono-1,5-lactone 6-phosphate => 6-Phospho-D-gluconate. D-Glucono-1,5-lactone 6-phosphate + H2O <=> 6-Phospho-D-gluconate (R02035, EC 3.1.1.31). Catalysed by 6-phosphogluconolactonase: pgl (DK67_2737).
Step 3: 6-Phospho-D-gluconate => D-Ribulose 5-phosphate. 6-Phospho-D-gluconate + NADP+ <=> D-Ribulose 5-phosphate + CO2 + NADPH + H+ (R01528, EC 1.1.1.44). Catalysed by 6-phosphogluconate dehydrogenase: gnd (DK67_2138). Alternatively: 6-Phospho-D-gluconate + NAD+ <=> D-Ribulose 5-phosphate + CO2 + NADH + H+ (R10221, EC 1.1.1.343). Catalysed by 6-phosphogluconate dehydrogenase: gnd.
Step 4: D-Ribulose 5-phosphate <=> D-Xylulose 5-phosphate (R01529, EC 5.1.3.1). Catalysed by ribulose-phosphate 3-epimerase: rpe (DK67_1754).
Step 5: From the product of step 3: D-Ribulose 5-phosphate <=> D-Ribose 5-phosphate. D-Ribose 5-phosphate <=> D-Ribulose 5-phosphate (R01056, EC 5.3.1.6). Catalysed by ribose 5-phosphate isomerase A: rpiA (DK67_1904).
Step 6: D-Ribose 5-phosphate + D-Xylulose 5-phosphate <=> Sedoheptulose 7-phosphate + D-Glyceraldehyde 3-phosphate. Sedoheptulose 7-phosphate + D-Glyceraldehyde 3-phosphate <=> D-Ribose 5-phosphate + D-Xylulose 5-phosphate (R01641, EC 2.2.1.1). Catalysed by transketolase: tkt (DK67_608).
Step 7: Sedoheptulose 7-phosphate + D-Glyceraldehyde 3-phosphate <=> D-Erythrose 4-phosphate + D-Fructose 6-phosphate (R08575, EC 2.2.1.2). Catalysed by transaldolase: fsa (DK67_544).
Step 8: D-Erythrose 4-phosphate + D-Xylulose 5-phosphate <=> D-Fructose 6-phosphate + D-Glyceraldehyde 3-phosphate. D-Fructose 6-phosphate + D-Glyceraldehyde 3-phosphate <=> D-Erythrose 4-phosphate + D-Xylulose 5-phosphate (R01067, EC 2.2.1.1). Catalysed by transketolase: tkt.
Step 9: D-Fructose 6-phosphate <=> alpha-D-Glucose 6-phosphate. alpha-D-Glucose 6-phosphate <=> D-Fructose 6-phosphate (R13199, EC 5.3.1.9). Catalysed by glucose-6-phosphate isomerase: DK67_1231.
Step 10: alpha-D-Glucose 6-phosphate <=> beta-D-Glucose 6-phosphate (R02739, EC 5.3.1.9). Catalysed by glucose-6-phosphate isomerase: DK67_1231.

Entner-Doudoroff pathway, glucose-6P => glyceraldehyde-3P + pyruvate (module M00008, complete in this genome):
Step 1: beta-D-Glucose 6-phosphate => D-Glucono-1,5-lactone 6-phosphate. Reaction R02736 (zwf), as in step 1 of module M00004.
Step 2: D-Glucono-1,5-lactone 6-phosphate => 6-Phospho-D-gluconate. Reaction R02035 (pgl), as in step 2 of module M00004.
Step 3: 6-Phospho-D-gluconate => 2-Dehydro-3-deoxy-6-phospho-D-gluconate. 6-Phospho-D-gluconate <=> 2-Dehydro-3-deoxy-6-phospho-D-gluconate + H2O (R02036, EC 4.2.1.12). Catalysed by phosphogluconate dehydratase: edd (DK67_2738).
Step 4: 2-Dehydro-3-deoxy-6-phospho-D-gluconate <=> D-Glyceraldehyde 3-phosphate + Pyruvate (R05605, EC 4.1.2.14). Catalysed by 2-dehydro-3-deoxyphosphogluconate aldolase / (4S)-4-hydroxy-2-oxoglutarate aldolase: eda (DK67_2116).

Further reactions:
- D-Fructose 1,6-bisphosphate <=> D-Glyceraldehyde 3-phosphate. D-Fructose 1,6-bisphosphate <=> Glycerone phosphate + D-Glyceraldehyde 3-phosphate (R01068, EC 4.1.2.13). Catalysed by fructose-bisphosphate aldolase, class II: fba (DK67_2825).
- D-Ribose 5-phosphate <=> 5-Phospho-alpha-D-ribose 1-diphosphate. ATP + D-Ribose 5-phosphate <=> AMP + 5-Phospho-alpha-D-ribose 1-diphosphate (R01049, EC 2.7.6.1). Catalysed by ribose-phosphate pyrophosphokinase: prs (DK67_788).
- 2-Dehydro-3-deoxy-D-gluconate => 2-Dehydro-3-deoxy-6-phospho-D-gluconate. ATP + 2-Dehydro-3-deoxy-D-gluconate <=> ADP + 2-Dehydro-3-deoxy-6-phospho-D-gluconate (R01541, EC 2.7.1.45). Catalysed by 2-dehydro-3-deoxygluconokinase: DK67_1761.
- D-Xylulose 5-phosphate => D-Glyceraldehyde 3-phosphate. D-Xylulose 5-phosphate + Orthophosphate <=> Acetyl phosphate + D-Glyceraldehyde 3-phosphate + H2O (R01621, EC 4.1.2.9). Catalysed by xylulose-5-phosphate/fructose-6-phosphate phosphoketolase: DK67_2391.
- D-Fructose 1,6-bisphosphate => D-Fructose 6-phosphate. D-Fructose 1,6-bisphosphate + H2O <=> D-Fructose 6-phosphate + Orthophosphate (R00762, EC 3.1.3.11). Catalysed by fructose-1,6-bisphosphatase I: DK67_2826; fructose-1,6-bisphosphatase II / sedoheptulose-1,7-bisphosphatase: glpX (DK67_1025).
- alpha-D-Glucose 6-phosphate <=> beta-D-Fructose 6-phosphate (R02740, EC 5.3.1.9). Catalysed by glucose-6-phosphate isomerase: DK67_1231.
- D-Glycerate => 2-Phospho-D-glycerate. D-Glycerate + ATP <=> 2-Phospho-D-glycerate + ADP (R08572, EC 2.7.1.165). Catalysed by glycerate 2-kinase: DK67_1295.
- D-Ribose <=> D-Ribose 5-phosphate. ATP + D-Ribose <=> ADP + D-Ribose 5-phosphate (R01051, EC 2.7.1.15). Catalysed by ribokinase: rbsK (DK67_3155).
- alpha-D-Ribose 1-phosphate <=> D-Ribose 5-phosphate (R01057, EC 5.4.2.2). Catalysed by phosphoglucomutase: pgm (DK67_135).
- Deoxyribose <=> 2-Deoxy-D-ribose 5-phosphate. 2-Deoxy-D-ribose 5-phosphate + ADP <=> Deoxyribose + ATP (R02750, EC 2.7.1.15). Catalysed by ribokinase: rbsK.
- D-Ribose 1,5-bisphosphate => 5-Phospho-alpha-D-ribose 1-diphosphate. D-Ribose 1,5-bisphosphate + ATP <=> 5-Phospho-alpha-D-ribose 1-diphosphate + ADP (R06836, EC 2.7.4.23). Catalysed by ribose 1,5-bisphosphokinase: phnN (DK67_1186).

Modules complete in this genome:
- Glucuronate degradation, glucuronate => pyruvate + glyceraldehyde-3P (M00061)
- Pentose phosphate pathway (Pentose phosphate cycle) (M00004)
- PRPP biosynthesis, ribose-5P => PRPP (M00005)
- Pentose phosphate pathway, oxidative phase, glucose-6P => ribulose-5P (M00006)
- Pentose phosphate pathway, non-oxidative phase, fructose-6P => ribose-5P (M00007)
- Entner-Doudoroff pathway, glucose-6P => glyceraldehyde-3P + pyruvate (M00008)
